One subsystem of 364 (emmaatlls/git_repository_emma), a genome-scale metabolic model of an organism or community that the file does not name: 7 reactions and 1 gene.
The model file names no subsystems; reactions are grouped by the subsystem or pathway that their identifiers have in BiGG, VMH, KEGG or MetaCyc, so a group may be only a fragment of its pathway.

1. Fatty acid  CoA ligase  hexadecanoate, EC 6.2.1.3
   ATP + CoA + Hexadecanoate (n-C16:0) → AMP + Palmitoyl-CoA (n-C16:0CoA) + Diphosphate  (cytosol)
   Genes: POLKBP_01362

2. Fatty acid  CoA ligase  hexadecenoate
   ATP + CoA + Hexadecenoate (n-C16:1) → AMP + Hexadecenoyl-CoA (n-C16:1CoA) + Diphosphate  (cytosol)
   Genes: POLKBP_01362

3. Fatty acid  CoA ligase  octadecanoate, EC 6.2.1.3
   ATP + CoA + Octadecanoate (n-C18:0) → AMP + Diphosphate + Stearoyl-CoA (n-C18:0CoA)  (cytosol)
   Genes: POLKBP_01362

4. Fatty acid  CoA ligase  octadecenoate
   ATP + CoA + Octadecenoate (n-C18:1) → AMP + Octadecenoyl-CoA (n-C18:1CoA) + Diphosphate  (cytosol)
   Genes: POLKBP_01362

5. Fatty-acid--CoA ligase
   ATP + CoA + Vaccenic acid → AMP + Diphosphate + Vaccenyl coenzyme A  (cytosol)
   Genes: POLKBP_01362

6. Linoleic acid:CoA ligase (AMP-forming), EC 6.2.1.3
   ATP + CoA + Linoleic acid (all cis C18:2) n-6 → AMP + Linoleic coenzyme A + Diphosphate  (cytosol)
   Genes: POLKBP_01362

7. Fatty-acid--CoA ligase (octanoate), EC 6.2.1.3
   ATP + CoA + Octanoate (n-C8:0) → AMP + Octanoyl-CoA (n-C8:0CoA) + Diphosphate  (cytosol)
   Genes: POLKBP_01362

Subsystem: Fatty acid activation